One subsystem of Path2Models BMID000000140389, a genome-scale metabolic model of Brucella suis VBI22: 10 reactions and 13 genes.
The model assigns no subsystems; reactions are grouped by the KEGG pathway of their KEGG reaction, so a group may be only a fragment of its pathway. Arrows are two-way because the pipeline did not curate directions.

reaction | equation | compartment | EC | gene rule | PMID
R07890 | H(+) + NADH(2-) + OPC8-3-ketoacyl-CoA <=> OPC8-3-hydroxyacyl-CoA + NAD(+) | intracellular | 1.1.1.211, 1.1.1.35 | MetaCyc_GJTI_2448_MONOMER or MetaCyc_GJTI_2675_MONOMER or MetaCyc_GJTI_3316_MONOMER or MetaCyc_GJTI_2010_MONOMER | -
R07889 | H2O + OPC8-trans-2-enoyl-CoA <=> OPC8-3-hydroxyacyl-CoA | intracellular | 4.2.1.17, 4.2.1.74 | MetaCyc_GJTI_2447_MONOMER or MetaCyc_GJTI_3317_MONOMER or MetaCyc_GJTI_16_MONOMER or MetaCyc_GJTI_417_MONOMER or MetaCyc_GJTI_763_MONOMER or MetaCyc_GJTI_2089_MONOMER or MetaCyc_GJTI_2227_MONOMER | -
R07894 | H(+) + NADH(2-) + OPC6-3-ketoacyl-CoA <=> OPC6-3-hydroxyacyl-CoA + NAD(+) | intracellular | 1.1.1.211, 1.1.1.35 | MetaCyc_GJTI_2448_MONOMER or MetaCyc_GJTI_2675_MONOMER or MetaCyc_GJTI_3316_MONOMER or MetaCyc_GJTI_2010_MONOMER | -
R07893 | H2O + OPC6-trans-2-enoyl-CoA <=> OPC6-3-hydroxyacyl-CoA | intracellular | 4.2.1.17, 4.2.1.74 | MetaCyc_GJTI_2447_MONOMER or MetaCyc_GJTI_3317_MONOMER or MetaCyc_GJTI_16_MONOMER or MetaCyc_GJTI_417_MONOMER or MetaCyc_GJTI_763_MONOMER or MetaCyc_GJTI_2089_MONOMER or MetaCyc_GJTI_2227_MONOMER | -
R07898 | H(+) + NADH(2-) + OPC4-3-ketoacyl-CoA <=> OPC4-3-hydroxyacyl-CoA + NAD(+) | intracellular | 1.1.1.211, 1.1.1.35 | MetaCyc_GJTI_2448_MONOMER or MetaCyc_GJTI_2675_MONOMER or MetaCyc_GJTI_3316_MONOMER or MetaCyc_GJTI_2010_MONOMER | -
R07897 | H2O + OPC4-trans-2-enoyl-CoA <=> OPC4-3-hydroxyacyl-CoA | intracellular | 4.2.1.17, 4.2.1.74 | MetaCyc_GJTI_2447_MONOMER or MetaCyc_GJTI_3317_MONOMER or MetaCyc_GJTI_16_MONOMER or MetaCyc_GJTI_417_MONOMER or MetaCyc_GJTI_763_MONOMER or MetaCyc_GJTI_2089_MONOMER or MetaCyc_GJTI_2227_MONOMER | -
R07899 | CoA + OPC4-3-ketoacyl-CoA <=> acetyl-CoA(4-) + jasmonoyl-CoA | intracellular | 2.3.1.16 | MetaCyc_GJTI_2863_MONOMER | -
R07902 | H2O + jasmonoyl-CoA <=> H(+) + CoA + (+)-7-iso-jasmonate | intracellular | 3.1.2.20, 3.2.1.- | MetaCyc_GJTI_1938_MONOMER | -
R07891 | CoA + OPC8-3-ketoacyl-CoA <=> acetyl-CoA(4-) + OPC6-CoA | intracellular | 2.3.1.16 | MetaCyc_GJTI_2863_MONOMER | -
R07895 | CoA + OPC6-3-ketoacyl-CoA <=> acetyl-CoA(4-) + OPC4-CoA | intracellular | 2.3.1.16 | MetaCyc_GJTI_2863_MONOMER | -

Genes: MetaCyc_GJTI_2448_MONOMER, MetaCyc_GJTI_2675_MONOMER, MetaCyc_GJTI_3316_MONOMER, MetaCyc_GJTI_2010_MONOMER, MetaCyc_GJTI_1938_MONOMER, MetaCyc_GJTI_2447_MONOMER, MetaCyc_GJTI_3317_MONOMER, MetaCyc_GJTI_16_MONOMER, MetaCyc_GJTI_417_MONOMER, MetaCyc_GJTI_763_MONOMER, MetaCyc_GJTI_2089_MONOMER, MetaCyc_GJTI_2227_MONOMER, MetaCyc_GJTI_2863_MONOMER

Subsystem: alpha-Linolenic acid metabolism